Anthocyanin biosynthesis in Clostridium butyricum
Subsystem of Clostridium_butyricum_E4_str__BoNT_E_BL5262_SEED_model (marcelo-nd/bacarena_DF), a genome-scale metabolic model of Clostridium butyricum. It holds 6 reactions and 1 gene.
The model file names no subsystems; reactions are grouped by the subsystem or pathway that their identifiers have in BiGG, VMH, KEGG or MetaCyc, so a group may be only a fragment of its pathway.

- 4-Coumaroyl-CoA + Pelargonin ⇌ CoA + Pelargonidin 3-O-beta-D-glucoside 5-O-(6-coumaroyl-beta-D-glucoside) in the cytosol_0. hydroxycinnamoyl CoA anthocyanidin 3 5 diglucoside 5 O glucoside 6 O hydroxycinnamoyltransferase (EC 2.3.1.153), encoded by fig|632245.3.peg.4064.
- Caffeoyl-CoA + Cyanin ⇌ CoA + Cyanidin 3-glucoside 5-caffeoylglucoside in the cytosol_0. hydroxycinnamoyl CoA anthocyanidin 3 5 diglucoside 5 O glucoside 6 O hydroxycinnamoyltransferase (EC 2.3.1.153), encoded by fig|632245.3.peg.4064.
- Caffeoyl-CoA + Delphin ⇌ CoA + Delphinidin 3-glucoside 5-caffoyl-glucoside in the cytosol_0. hydroxycinnamoyl CoA anthocyanidin 3 5 diglucoside 5 O glucoside 6 O hydroxycinnamoyltransferase (EC 2.3.1.153), encoded by fig|632245.3.peg.4064.
- 4-Coumaroyl-CoA + Delphin ⇌ CoA + Delphinidin 3-O-beta-D-glucoside 5-O-(6-coumaroyl-beta-D-glucoside) in the cytosol_0. hydroxycinnamoyl CoA anthocyanidin 3 5 diglucoside 5 O glucoside 6 O hydroxycinnamoyltransferase (EC 2.3.1.153), encoded by fig|632245.3.peg.4064.
- Caffeoyl-CoA + Pelargonin ⇌ CoA + Pelargonidin 3-glucoside 5-caffeoylglucoside in the cytosol_0. hydroxycinnamoyl CoA anthocyanidin 3 5 diglucoside 5 O glucoside 6 O hydroxycinnamoyltransferase (EC 2.3.1.153), encoded by fig|632245.3.peg.4064.
- 4-Coumaroyl-CoA + Cyanin ⇌ CoA + Cyanidin 3-O-beta-D-glucoside 5-O-(6-coumaroyl-beta-D-glucoside) in the cytosol_0. hydroxycinnamoyl CoA anthocyanidin 3 5 diglucoside 5 O glucoside 6 O hydroxycinnamoyltransferase (EC 2.3.1.153), encoded by fig|632245.3.peg.4064.